Exchange and demand reactions in Adlercreutzia equolifaciens DSM 19450
Subsystem of . (ModelSEED/MicrobiomeNotebooks), a genome-scale metabolic model of Adlercreutzia equolifaciens DSM 19450. It holds 67 reactions.

Boundary reactions, extracellular, both ways: DMSO; Fe2+; Enterobactin; Putrescine; Phosphate; Formate; Zn2+; Phosphonate; H2; n-Butanol; Riboflavin; fe3; Fe-enterochlin; H+; L-Aspartate; Mg; D-Malate; Mn2+; Hg2+; D-Lactate; Calomide; Methyl sulfide; XAN; H2S2O3; Cu2+; Acetate; Ferrichrome; Fumarate; CO2; Sulfate; Pyruvate; Methane; Co2+; D-Alanine; H2S; Na+; Acetaldehyde; BIOT; PAN; Ornithine; Succinate; O2; H2O; Sulfite; Nitrite; Pb; L-Proline; Uracil; Nitrate; PPi; K+; Molybdate; L-Glutamate; Glycine; Melibiose; Propionate; Cbl; Cd2+; Vitamin B12; NH3; Ni2+; L-Alanine; Tetrathionate; Heme; L-Arginine.

Boundary reactions, cytosol, leaves the system: 5'-Deoxyadenosine; Biomass.